Pantothenate and CoA biosynthesis - Aggregatibacter actinomycetemcomitans D7S-1
KEGG pathway aan00770
Organism: Aggregatibacter actinomycetemcomitans D7S-1 (Prokaryotes > Bacteria > other Gammaproteobacteria > Aggregatibacter)
Derived from the reference map by orthology, which does not show that the pathway is active here.
Class: Metabolism > Metabolism of cofactors and vitamins

[Coenzyme A biosynthesis, pantothenate => CoA (module M00120, partly present)]
Step 1: Pantothenate => D-4'-Phosphopantothenate. ATP + Pantothenate <=> ADP + D-4'-Phosphopantothenate (R03018, EC 2.7.1.33). Catalysed by type I pantothenate kinase: D7S_00881.
Step 2: D-4'-Phosphopantothenate => (R)-4'-Phosphopantothenoyl-L-cysteine. Reaction R04230 or R04231. No gene is listed for this step.
Step 3: (R)-4'-Phosphopantothenoyl-L-cysteine => Pantetheine 4'-phosphate. Reaction R03269. No gene is listed for this step.
Step 4: Pantetheine 4'-phosphate <=> Dephospho-CoA. ATP + Pantetheine 4'-phosphate <=> Diphosphate + Dephospho-CoA (R03035, EC 2.7.7.3). Catalysed by pantetheine-phosphate adenylyltransferase: coaD (D7S_00860).
Step 5: Dephospho-CoA => CoA. ATP + Dephospho-CoA <=> ADP + CoA (R00130, EC 2.7.1.24). Catalysed by dephospho-CoA kinase: D7S_03345.

[Further reactions]
L-Valine <=> 3-Methyl-2-oxobutanoic acid. L-Valine + 2-Oxoglutarate <=> 3-Methyl-2-oxobutanoic acid + L-Glutamate (R01214, EC 2.6.1.42). Catalysed by branched-chain amino acid aminotransferase: D7S_00229.
Pantetheine 4'-phosphate <=> Dephospho-CoA. Dephospho-CoA + H2O <=> Pantetheine 4'-phosphate + AMP (R03036, EC 3.6.1.9). Catalysed by nucleoside triphosphate diphosphatase: D7S_01015.
CoA + Apo-[acyl-carrier protein] => Acyl-carrier protein + Adenosine 3',5'-bisphosphate. CoA + Apo-[acyl-carrier protein] <=> Adenosine 3',5'-bisphosphate + Acyl-carrier protein (R01625, EC 2.7.8.-). Catalysed by 4'-phosphopantetheinyl transferase: D7S_02000.
Pyruvate => (S)-2-Acetolactate. (S)-2-Acetolactate + CO2 <=> 2 Pyruvate (R00226, EC 2.2.1.6). Catalysed by acetolactate synthase I/II/III large subunit: D7S_00873.
Pantetheine => Pantetheine 4'-phosphate. ATP + Pantetheine <=> ADP + Pantetheine 4'-phosphate (R02971, EC 2.7.1.33). Catalysed by type I pantothenate kinase: D7S_00881.
N-((R)-Pantothenoyl)-L-cysteine => (R)-4'-Phosphopantothenoyl-L-cysteine. ATP + N-((R)-Pantothenoyl)-L-cysteine <=> ADP + (R)-4'-Phosphopantothenoyl-L-cysteine (R04391, EC 2.7.1.33). Catalysed by type I pantothenate kinase: D7S_00881.
